1528099.0 (lanl/friendlyNets): Terpenoid backbone biosynthesis
Organism: Lawsonella clevelandensis
15 reactions and 9 genes.
The model file names no subsystems; reactions are grouped by the subsystem or pathway that their identifiers have in BiGG, VMH, KEGG or MetaCyc, so a group may be only a fragment of its pathway.

1. 1-Deoxy-D-xylulose-5-phosphate isomeroreductase (rxn03958_c0), EC 1.1.1.267
   2-C-methyl-D-erythritol4-phosphate + NADP <-> 1-deoxy-D-xylulose5-phosphate + NADPH + H+  (cytosol)
   Genes: VHN99815.1

2. CTP: 2-C-Methyl-D-erythritol 4-phosphate cytidylyltransferase (rxn03907_c0), EC 2.7.7.60
   CTP + 2-C-methyl-D-erythritol4-phosphate -> PPi + 4--cytidine5-diphospho-2-C-methyl-D-erythritol  (cytosol)
   Genes: VHO01142.1

3. ATP:4-(Cytidine 5'-diphospho)-2-C-methyl-D-erythritol 2-phosphotransferase (rxn03908_c0), EC 2.7.1.148
   4--cytidine5-diphospho-2-C-methyl-D-erythritol + ATP -> ADP + H+ + 2-phospho-4--cytidine5-diphospho-2-C-methyl-D-erythritol  (cytosol)
   Genes: VHO00031.1

4. 2-Phospho-4-(cytidine 5'-diphospho)-2-C-methyl-D-erythritol CMP-lyase (cyclizing) (rxn03910_c0), EC 4.6.1.12
   2-phospho-4--cytidine5-diphospho-2-C-methyl-D-erythritol <-> 2-C-methyl-D-erythritol2-4-cyclodiphosphate + CMP  (cytosol)
   Genes: VHO01143.1

5. (E)-4-hydroxy-3-methylbut-2-en-1-yl-diphosphate:oxidized ferredoxinoxidoreductase (hydrating) (rxn14070_c0), EC 1.17.7.1
   2 H+ + 2-C-methyl-D-erythritol2-4-cyclodiphosphate + 2 Reducedferredoxin -> H2O + 1-Hydroxy-2-methyl-2-butenyl 4-diphosphate + 2 Oxidizedferredoxin  (cytosol)

6. 1-hydroxy-2-methyl-2-(E)-butenyl 4-diphosphate reductase (dmpp) (rxn08352_c0), EC 1.17.1.2
   1-Hydroxy-2-methyl-2-butenyl 4-diphosphate + NADH + H+ -> DMAPP + H2O + NAD  (cytosol)
   Genes: VHN99993.1

7. Dimethylallyl-diphosphate:isopentenyl-diphosphate (rxn01213_c0), EC 2.5.1.1
   Isopentenyldiphosphate + DMAPP -> PPi + H+ + Geranyldiphosphate  (cytosol)

8. geranyl-diphosphate:isopentenyl-diphosphate transtransferase (adding 7 isopentenyl units) (rxn16110_c0), EC 2.5.1.84
   Geranyldiphosphate + 7 Isopentenyldiphosphate -> 7 PPi + 7 H+ + Solanesyl diphosphate  (cytosol)
   Genes: VHO00273.1

9. Z-farnesyl diphosphate synthase (rxn14126_c0), EC 2.5.1.68
   Isopentenyldiphosphate + Geranyldiphosphate -> PPi + H+ + (2Z,6E)-Farnesyl diphosphate  (cytosol)
   Genes: VHO00002.1

10. (2Z,6E)-farnesyl-diphosphate:isopentenyl-diphosphate farnesylcistransferase (adding 7 isopentenyl units) (rxn16106_c0), EC 2.5.1.86
   (2Z,6E)-Farnesyl diphosphate + 7 Isopentenyldiphosphate -> (2Z,6Z,10Z,14Z,18Z,22Z,26Z,30Z,34E)-Decaprenyl diphosphate + 7 PPi + 7 H+  (cytosol)
   Genes: VHO01515.1

11. Geranyl-diphosphate:isopentenyl-diphosphate geranyltrans-transferase (rxn01466_c0), EC 2.5.1.10
   Isopentenyldiphosphate + Geranyldiphosphate -> PPi + H+ + Farnesyldiphosphate  (cytosol)

12. trans,trans-Farnesyl-diphosphate:isopentenyl-diphosphate farnesyltranstransferase (rxn01486_c0), EC 2.5.1.29
   Isopentenyldiphosphate + Farnesyldiphosphate -> Geranylgeranyl diphosphate + PPi + H+  (cytosol)
   Genes: VHO01619.1

13. geranylgeranyl-diphosphate:isopentenyl-diphosphate transferase (adding 2 isopentenyl units) (rxn16107_c0), EC 2.5.1.82
   2 Isopentenyldiphosphate + Geranylgeranyl diphosphate -> 2 PPi + 2 H+ + all-trans-Hexaprenyl diphosphate  (cytosol)

14. isopentenyl-diphosphate:NAD(P)+ oxidoreductase (rxn04113_c0), EC 1.17.1.2
   NADPH + H+ + 1-Hydroxy-2-methyl-2-butenyl 4-diphosphate -> H2O + NADP + Isopentenyldiphosphate  (cytosol)
   Genes: VHN99993.1

15. (2E,6E)-farnesyl-diphosphate:isopentenyl-diphosphate cistransferase (adding 8 isopentenyl units) (rxn04308_c0), EC 2.5.1.31
   7 Isopentenyldiphosphate + trans,trans,cis-Geranylgeranyl diphosphate -> 7 PPi + 7 H+ + Bactoprenyl diphosphate  (cytosol)